Transport, Inner Membrane in an organism or community that the file does not name
Subsystem of PS_utrecht_gapfilled_RCH2-D-Mannitol (NJPBioInfoProjects/bf768_final_project_psimiae_database), a genome-scale metabolic model of an organism or community that the file does not name. It holds 14 reactions and 12 genes.
The model file names no subsystems; reactions are grouped by the subsystem or pathway that their identifiers have in BiGG, VMH, KEGG or MetaCyc, so a group may be only a fragment of its pathway.

reaction | equation | compartment | EC | gene rule | PMID
H2Ot5 | H2O [extracellular space] ⇌ H2O [cytosol] | several | - | - | -
nonpolar-amino-acid-transporting ATPase | H2O [cytosol] + ATP [cytosol] + L-Leucine [extracellular space] → ADP [cytosol] + Phosphate [cytosol] + H+ [cytosol] + L-Leucine [cytosol] | several | 3.6.3.22 | PS417_16775 | -
spermidine transport via ABC system | H2O [cytosol] + ATP [cytosol] + Spermidine [extracellular space] → ADP [cytosol] + Phosphate [cytosol] + H+ [cytosol] + Spermidine [cytosol] | several | 3.6.3.31 | PS417_09340 and PS417_25760 | -
D-methionine transport via ABC system | H2O [cytosol] + ATP [cytosol] + D-Methionine [extracellular space] → ADP [cytosol] + Phosphate [cytosol] + H+ [cytosol] + D-Methionine [cytosol] | several | 7.4.2.j | PS417_01005 and PS417_01070 and PS417_00350 | -
Aspartate-H+ symport | L-Aspartate [extracellular space] + H+ [extracellular space] ⇌ L-Aspartate [cytosol] + H+ [cytosol] | several | - | PS417_14300 | -
ATP phosphohydrolase (polar-amino-acid-importing) | H2O [cytosol] + ATP [cytosol] + L-Glutamine [extracellular space] → ADP [cytosol] + Phosphate [cytosol] + L-Glutamine [cytosol] + H+ [cytosol] | several | 7.4.2.1, 3.6.3.21 | (PS417_15490 and PS417_01025 and PS417_26115 and PS417_04915) or PS417_01030 | -
nonpolar-amino-acid-transporting ATPase | H2O [cytosol] + ATP [cytosol] + L-Valine [extracellular space] → ADP [cytosol] + Phosphate [cytosol] + H+ [cytosol] + L-Valine [cytosol] | several | 3.6.3.22 | PS417_16775 | -
L-valine transport in via proton symport | L-Valine [extracellular space] + H+ [extracellular space] ⇌ H+ [cytosol] + L-Valine [cytosol] | several | - | - | -
Transport of putrescine, extracellular | H+ [extracellular space] + Putrescine [extracellular space] ⇌ H+ [cytosol] + Putrescine [cytosol] | several | - | - | -
TYRt6 | L-Tyrosine [extracellular space] + H+ [extracellular space] ⇌ L-Tyrosine [cytosol] + H+ [cytosol] | several | 2.A.3.1.- | - | -
sucrose transport via PEP:Pyr PTS | Phosphoenolpyruvate [cytosol] + Sucrose [extracellular space] → Pyruvate [cytosol] + 6-Phosphosucrose [cytosol] | several | - | - | -
L-arabinose transport via proton symport | H+ [extracellular space] + L-Arabinose [extracellular space] → L-Arabinose [cytosol] + H+ [cytosol] | several | - | - | -
D-xylose transport via ABC system | ATP [cytosol] + H2O [cytosol] + Xylose [extracellular space] → H+ [cytosol] + Phosphate [cytosol] + Xylose [cytosol] + ADP [cytosol] | several | - | - | -
D-galactose transport via ABC system | ATP [cytosol] + H2O [cytosol] + Galactose [extracellular space] → Galactose [cytosol] + H+ [cytosol] + Phosphate [cytosol] + ADP [cytosol] | several | - | - | -